Model Exported from COBRA Toolbox (emilpaulitz/PCM): Galactose metabolism
Organism: an organism or community that the file does not name
12 reactions and 1 gene.

1. sucrose glucohydrolase, EC 3.2.1.10, 3.2.1.20, 3.2.1.26, 3.2.1.48
   H2O, water + Sucrose + 0.447846 prot_standard → Glucose + D-Fructose  (chloroplast)
   Note: Evidence and GPR from Uniprot or BRENDA

2. galactosylglycerol galactohydrolase, EC 3.2.1.22
   H2O, water + 3-beta-D-Galactosyl-sn-glycerol + 0.447846 prot_standard → Glycerol + D-Galactose  (chloroplast)
   Note: Evidence and GPR from Uniprot or BRENDA

3. D-galactose 1-epimerase;, EC 5.1.3.3
   D-Galactose + 0.447846 prot_standard → alpha-D-Galactose  (chloroplast)
   Note: Unclear enzyme, but required to connect metabolism

4. ATP:alpha-D-galactose 1-phosphotransferase, EC 2.7.1.6
   Adenosine 5-triphosphate + H+, proton + alpha-D-Galactose + 0.447846 prot_standard → Adenosine 5-diphosphate + alpha-D-Galactose 1-phosphate  (chloroplast)
   Note: Evidence and GPR from Uniprot or BRENDA

5. ATP:alpha-D-galactose 1-phosphotransferase (reversible), EC 2.7.1.6
   Adenosine 5-diphosphate + alpha-D-Galactose 1-phosphate + 0.447846 prot_standard → Adenosine 5-triphosphate + H+, proton + alpha-D-Galactose  (chloroplast)
   Note: Evidence and GPR from Uniprot or BRENDA

6. UTP:alpha-D-galactose-1-phosphate uridylyltransferase (reversible), EC 2.7.7.10, 2.7.7.64
   Diphosphate, Pyrophosphate + UDP-alpha-D-galactose + H+, proton + 0.447846 prot_standard → Uridine triphosphate + alpha-D-Galactose 1-phosphate  (chloroplast)
   Note: Evidence and GPR from Uniprot or BRENDA

7. UTP:alpha-D-galactose-1-phosphate uridylyltransferase, EC 2.7.7.10, 2.7.7.64
   Uridine triphosphate + alpha-D-Galactose 1-phosphate + 0.447846 prot_standard → Diphosphate, Pyrophosphate + UDP-alpha-D-galactose + H+, proton  (chloroplast)
   Note: Evidence and GPR from Uniprot or BRENDA

8. UDP-glucose:alpha-D-galactose-1-phosphate uridylyltransferase (reversible), EC 2.7.7.12
   UDP-alpha-D-galactose + 2 H+, proton + Glucose 1-phosphate + 0.447846 prot_standard → UDP-Glucose + alpha-D-Galactose 1-phosphate  (chloroplast)
   Note: Evidence and GPR from Uniprot or BRENDA

9. UDP-glucose:alpha-D-galactose-1-phosphate uridylyltransferase, EC 2.7.7.12
   UDP-Glucose + alpha-D-Galactose 1-phosphate + 0.447846 prot_standard → UDP-alpha-D-galactose + 2 H+, proton + Glucose 1-phosphate  (chloroplast)
   Note: Evidence and GPR from Uniprot or BRENDA

10. alpha-D-Glucose 1-phosphate 1,6-phosphomutase, EC 5.4.2.2
   2 H+, proton + Glucose 1-phosphate + 0.11664 prot_G01283 → alpha-D-Glucose 6-phosphate  (chloroplast)
   Genes: ATYo_0_5G50690

11. alpha-D-Glucose 1-phosphate 1,6-phosphomutase (reversible), EC 5.4.2.2
   alpha-D-Glucose 6-phosphate + 0.0395638 prot_G01283 → 2 H+, proton + Glucose 1-phosphate  (chloroplast)
   Genes: ATYo_0_5G50690

12. D-galactose 1-epimerase; (reversible), EC 5.1.3.3
   alpha-D-Galactose + 0.447846 prot_standard → D-Galactose  (chloroplast)
   Note: Unclear enzyme, but required to connect metabolism